M_xanthus_model_V5_5 (BondonMickael/M_xanthus-E_coli-Predation): Peptidoglycan biosynthesis
Organism: an organism or community that the file does not name
8 reactions and 5 genes.
The model file names no subsystems; reactions are grouped by the subsystem or pathway that their identifiers have in BiGG, VMH, KEGG or MetaCyc, so a group may be only a fragment of its pathway.

1. UDP-N-acetylmuramoyl-L-alanyl-D-glutamyl-L-lysine:alanyl-D-alanine, EC 6.3.2.10
   Ala-Ala + ATP + UDP-N-acetylmuramoyl-L-alanyl-gamma-D-glutamyl-L-lysine <=> ADP + H+ + Phosphate + UDPMurAc(oyl-L-Ala-D-gamma-Glu-L-Lys-D-Ala-D-Ala)  (cytosol)
   Genes: MXAN_5608

2. UDPMurAc(oyl-L-Ala-D-gamma-Glu-L-Lys-D-Ala-D-Ala):undecaprenyl-phosphate phospho-N-acetylmuramoyl-pentapeptide-transferase [c], EC 2.7.8.13
   UDPMurAc(oyl-L-Ala-D-gamma-Glu-L-Lys-D-Ala-D-Ala) + Undecaprenylphosphate <=> MurAc(oyl-L-Ala-D-gamma-Glu-L-Lys-D-Ala-D-Ala)-diphospho- undecaprenol + UMP  (cytosol)
   Genes: MXAN_5607

3. UDP-N-acetyl-D-glucosamine:N-acetyl-alpha-D-muramyl(oyl-L-Ala-gamma-D-Glu-L-Lys-D-Ala-D-Ala)-diphosphoundecaprenol 4-beta-N-acetylglucosaminlytransferase [c], EC 2.4.1.227
   MurAc(oyl-L-Ala-D-gamma-Glu-L-Lys-D-Ala-D-Ala)-diphospho- undecaprenol + UDP-N-acetylglucosamine <=> H+ + Undecaprenyl-diphospho-N-acetylmuramoyl-(N-acetylglucosamine)-L-alanyl-gamma-D-glutamyl-L-lysyl-D-alanyl-D-alanine + UDP  (cytosol)
   Genes: MXAN_5604

4. Undecaprenyl-diphospho-N-acetylmuramoyl-(N-acetylglucosamine)-L-alanyl-gamma-D-glutamyl-L-lysyl-D-alanyl-D-alanine:ammonia ligase (ADP-forming) [c], EC 6.3.5.-
   ATP + NH3 + Undecaprenyl-diphospho-N-acetylmuramoyl-(N-acetylglucosamine)-L-alanyl-gamma-D-glutamyl-L-lysyl-D-alanyl-D-alanine => ADP + H+ + Phosphate + Undecaprenyl-diphospho-N-acetylmuramoyl-(N-acetylglucosamine)-L-alanyl-D-isoglutaminyl-L-lysyl-D-alanyl-D-alanine  (cytosol)
   Genes: MXAN_0912

5. Undecaprenyl-diphosphate phosphohydrolase, EC 3.6.1.27
   H2O + Bactoprenyl diphosphate => 2 H+ + Phosphate + Undecaprenylphosphate  (cytosol)
   Genes: MXAN_6514

6. UDP-N-acetylmuramoyl-L-alanyl-gamma-D-glutamyl-meso-2,6-diaminopimeloyl-D-alanyl-D-alanine:undecaprenyl-phosphate phospho-N-acetylmuramoyl-pentapeptide-transferase [c], EC 2.7.8.13
   Undecaprenylphosphate + UDP-N-acetylmuramoyl-L-alanyl-D-glutamyl-6-carboxy-L-lysyl-D-alanyl- D-alanine => Undecaprenyl-diphospho-N-acetylmuramoyl-L-alanyl-D-glutamyl-meso-2-6-diaminopimeloyl-D-alanyl-D-alanine + UMP  (cytosol)
   Genes: MXAN_5607

7. UDP-N-acetyl-D-glucosamine:undecaprenyl-diphospho-N-acetylmuramoyl-L-alanyl-gamma-D-glutamyl-meso-2,6-diaminopimeloyl-D-alanyl-D-alanine 4-beta-N-acetylglucosaminlytransferase [c], EC 2.4.1.227
   UDP-N-acetylglucosamine + Undecaprenyl-diphospho-N-acetylmuramoyl-L-alanyl-D-glutamyl-meso-2-6-diaminopimeloyl-D-alanyl-D-alanine => H+ + Undecaprenyl-diphospho-N-acetylmuramoyl--N-acetylglucosamine-L-ala-D-glu-meso-2-6-diaminopimeloyl-D-ala-D-ala + UDP  (cytosol)
   Genes: MXAN_5604

8. Undecaprenyl-diphospho-N-acetylmuramoyl-(N-acetylglucosamine)-, EC 6.3.1.2
   ATP + NH3 + Undecaprenyl-diphospho-N-acetylmuramoyl--N-acetylglucosamine-L-ala-D-glu-meso-2-6-diaminopimeloyl-D-ala-D-ala => ADP + H+ + Phosphate + Undecaprenyl-diphospho-N-acetylmuramoyl-(N-acetylglucosamine)-L-alanyl-D-glutaminyl-meso-2,6-diaminopimeloyl-D-alanyl-D-alanine  (cytosol)
   Genes: MXAN_0912